AGORA2 Ureaplasma parvum serovar 6 str ATCC 27818: Glycolysis/gluconeogenesis
Organism: Ureaplasma parvum serovar 6 str ATCC 27818
11 reactions and 12 genes.

reaction | equation | compartment | EC | gene rule | PMID
ENO: Enolase | D-Glycerate 2-phosphate <=> Water + Phosphoenolpyruvate | cytosol | 4.2.1.11 | 519851.4.574_3.peg | -
PYK: Pyruvate Kinase | ADP + proton + Phosphoenolpyruvate => ATP + Pyruvate | cytosol | 2.7.1.40 | 519851.4.572_36.peg | -
PFK: Phosphofructokinase | ATP + D-Fructose 6-phosphate => ADP + D-Fructose 1,6-bisphosphate + proton | cytosol | 2.7.1.11 | 519851.4.573_22.peg | -
FBA: Fructose-Bisphosphate Aldolase | D-Fructose 1,6-bisphosphate <=> Dihydroxyacetone phosphate + Glyceraldehyde 3-phosphate | cytosol | 4.1.2.13 | 519851.4.128_5.peg | -
TPI: Triose-Phosphate Isomerase | Dihydroxyacetone phosphate <=> Glyceraldehyde 3-phosphate | cytosol | 5.3.1.1 | 519851.4.577_45.peg | -
D_GLY3PRi: glyceraldehyde-3-phosphate dehydrogenase (NADP+) irreversible | Glyceraldehyde 3-phosphate + Water + Nicotinamide adenine dinucleotide phosphate => 3-Phospho-D-glycerate + 2 proton + Nicotinamide adenine dinucleotide phosphate - reduced | cytosol | - | UPA6_RS01975 | -
PGK: Phosphoglycerate Kinase | 3-Phospho-D-glycerate + ATP <=> 3-Phospho-D-glyceroyl phosphate + ADP | cytosol | 2.7.2.3 | 519851.4.477_30.peg | -
DPGM: Diphosphoglyceromutase | 3-Phospho-D-glyceroyl phosphate <=> 2,3-bisphosphonato-D-glycerate(5-) + proton | cytosol | 5.4.2.4 | WP_006688793.1 | -
GAPD_NADP: D-Glyceraldehyde-3-phosphate:NADP+ oxidoreductase(phosphorylating) | Glyceraldehyde 3-phosphate + Nicotinamide adenine dinucleotide phosphate + hydrogenphosphate <=> 3-Phospho-D-glyceroyl phosphate + proton + Nicotinamide adenine dinucleotide phosphate - reduced | cytosol | 1.2.1.13, 1.2.1.59 | 519851.4.393_12.peg | -
PGM: Phosphoglycerate Mutase | D-Glycerate 2-phosphate <=> 3-Phospho-D-glycerate | cytosol | 5.4.2.1, 5.4.2.11, 5.4.2.12 | 519851.4.576_34.peg | -
PFK_2: Phosphofructokinase | ATP + D-Tagatose 6-phosphate => ADP + proton + D-Tagatose 1,6-biphosphate | cytosol | 2.7.1.11 | UPA6_RS02935 or UPA6_RS00145 | -